# Alanine, aspartate and glutamate metabolism - Helicobacter pylori BM012A
KEGG pathway heb00250
Organism: Helicobacter pylori BM012A (Prokaryotes > Bacteria > Campylobacterota > Helicobacter)
Projected from a reference pathway through KEGG orthologs, so not all of it need apply to this organism.
Class: Metabolism > Amino acid metabolism

[Reactions]
L-Glutamate <=> Ammonia + 2-Oxoglutarate. L-Glutamate + NADP+ + H2O <=> 2-Oxoglutarate + Ammonia + NADPH + H+ (R00248, EC 1.4.1.4). Catalysed by glutamate dehydrogenase (NADP+): U063_1386.
L-Glutamate => L-Glutamine. ATP + L-Glutamate + Ammonia <=> ADP + Orthophosphate + L-Glutamine (R00253, EC 6.3.1.2). Catalysed by glutamine synthetase: U063_0820.
L-Glutamine => Ammonia + L-Glutamate. L-Glutamine + H2O <=> L-Glutamate + Ammonia (R00256, EC 6.3.5.5). Catalysed by carbamoyl-phosphate synthase large subunit: U063_0757; carbamoyl-phosphate synthase small subunit: U063_0110.
L-Glutamine => Carbamoyl phosphate. 2 ATP + L-Glutamine + HCO3- + H2O <=> 2 ADP + Orthophosphate + L-Glutamate + Carbamoyl phosphate (R00575, EC 6.3.5.5). Catalysed by carbamoyl-phosphate synthase large subunit: U063_0757; carbamoyl-phosphate synthase small subunit: U063_0110.
L-Glutamine => D-Glucosamine 6-phosphate. L-Glutamine + D-Fructose 6-phosphate <=> L-Glutamate + D-Glucosamine 6-phosphate (R00768, EC 2.6.1.16). Catalysed by glutamine---fructose-6-phosphate transaminase (isomerizing): U063_1549.
(S)-1-Pyrroline-5-carboxylate <=> L-Glutamate. (S)-1-Pyrroline-5-carboxylate + NAD+ + 2 H2O <=> L-Glutamate + NADH + H+ (R00707, EC 1.2.1.88). Catalysed by RHH-type transcriptional regulator, proline utilization regulon repressor / proline dehydrogenase / delta 1-pyrroline-5-carboxylate dehydrogenase: U063_0396.
(S)-1-Pyrroline-5-carboxylate <=> L-Glutamate. (S)-1-Pyrroline-5-carboxylate + NADP+ + 2 H2O <=> L-Glutamate + NADPH + H+ (R00708, EC 1.2.1.88). Catalysed by RHH-type transcriptional regulator, proline utilization regulon repressor / proline dehydrogenase / delta 1-pyrroline-5-carboxylate dehydrogenase: U063_0396.
Pyruvate => L-Alanine. L-Alanine + NAD+ + H2O <=> Pyruvate + Ammonia + NADH + H+ (R00396, EC 1.4.1.1). Catalysed by alanine dehydrogenase: U063_1558.
L-Aspartate <=> Oxaloacetate. L-Aspartate + 2-Oxoglutarate <=> Oxaloacetate + L-Glutamate (R00355, EC 2.6.1.1). Catalysed by aspartate aminotransferase: U063_0977.
L-Asparagine => L-Aspartate. L-Asparagine + H2O <=> L-Aspartate + Ammonia (R00485, EC 3.5.1.1). Catalysed by L-asparaginase: U063_1027.
L-Aspartate => Fumarate. L-Aspartate <=> Fumarate + Ammonia (R00490, EC 4.3.1.1). Catalysed by aspartate ammonia-lyase: U063_0953.
L-Aspartate => N6-(1,2-Dicarboxyethyl)-AMP. GTP + IMP + L-Aspartate <=> GDP + Orthophosphate + N6-(1,2-Dicarboxyethyl)-AMP (R01135, EC 6.3.4.4). Catalysed by adenylosuccinate synthase: U063_0597.
N6-(1,2-Dicarboxyethyl)-AMP => Fumarate. N6-(1,2-Dicarboxyethyl)-AMP <=> Fumarate + AMP (R01083, EC 4.3.2.2). Catalysed by adenylosuccinate lyase: U063_1428.
L-Aspartate => N-Carbamoyl-L-aspartate. Carbamoyl phosphate + L-Aspartate <=> Orthophosphate + N-Carbamoyl-L-aspartate (R01397, EC 2.1.3.2). Catalysed by aspartate carbamoyltransferase catalytic subunit: U063_1288.
